Pathway: Biosynthesis of cofactors - Lacticaseibacillus rhamnosus ATCC 8530
KEGG pathway lra01240
Organism: Lacticaseibacillus rhamnosus ATCC 8530 (Prokaryotes > Bacteria > Bacilli > Lacticaseibacillus)
Projected from a reference pathway through KEGG orthologs, so not all of it need apply to this organism.
Class: Pathway map

[Pyrimidine ribonucleotide biosynthesis, UMP => UDP/UTP,CDP/CTP (module M00052, complete in this genome)]
1) UMP <=> UDP. ATP + UMP <=> ADP + UDP (R00158, EC 2.7.4.22). Catalysed by uridylate kinase: pyrH (LRHK_1596).
2) UDP <=> UTP. ATP + UDP <=> ADP + UTP (R00156, EC 2.7.4.6). Catalysed by nucleoside-diphosphate kinase: nme2 (LRHK_729).
3) UTP => CTP. ATP + UTP + Ammonia <=> ADP + Orthophosphate + CTP (R00571, EC 6.3.4.2). Catalysed by CTP synthase: pyrG (LRHK_2657). Alternatively: ATP + UTP + L-Glutamine + H2O <=> ADP + Orthophosphate + CTP + L-Glutamate (R00573, EC 6.3.4.2). Catalysed by CTP synthase: pyrG.
4) CTP <=> CDP. ATP + CDP <=> ADP + CTP (R00570, EC 2.7.4.6). Catalysed by nucleoside-diphosphate kinase: nme2.

[Coenzyme A biosynthesis, pantothenate => CoA (module M00120, complete in this genome)]
1) Pantothenate => D-4'-Phosphopantothenate. ATP + Pantothenate <=> ADP + D-4'-Phosphopantothenate (R03018, EC 2.7.1.33). Catalysed by type I pantothenate kinase: coaA (LRHK_1962).
2) D-4'-Phosphopantothenate => (R)-4'-Phosphopantothenoyl-L-cysteine. CTP + D-4'-Phosphopantothenate + L-Cysteine <=> CMP + Diphosphate + (R)-4'-Phosphopantothenoyl-L-cysteine (R04231, EC 6.3.2.5). Catalysed by phosphopantothenoylcysteine decarboxylase / phosphopantothenate---cysteine ligase: coaBC (LRHK_1643).
3) (R)-4'-Phosphopantothenoyl-L-cysteine => Pantetheine 4'-phosphate. (R)-4'-Phosphopantothenoyl-L-cysteine <=> Pantetheine 4'-phosphate + CO2 (R03269, EC 4.1.1.36). Catalysed by phosphopantothenoylcysteine decarboxylase / phosphopantothenate---cysteine ligase: coaBC.
4) Pantetheine 4'-phosphate => Dephospho-CoA. ATP + Pantetheine 4'-phosphate <=> Diphosphate + Dephospho-CoA (R03035, EC 2.7.7.3). Catalysed by pantetheine-phosphate adenylyltransferase: coaD (LRHK_1324).
5) Dephospho-CoA => CoA. ATP + Dephospho-CoA <=> ADP + CoA (R00130, EC 2.7.1.24). Catalysed by dephospho-CoA kinase: coaE (LRHK_1727).

[Adenine ribonucleotide biosynthesis, IMP => ADP,ATP (module M00049, complete in this genome)]
1) IMP => N6-(1,2-Dicarboxyethyl)-AMP. GTP + IMP + L-Aspartate <=> GDP + Orthophosphate + N6-(1,2-Dicarboxyethyl)-AMP (R01135, EC 6.3.4.4). Catalysed by adenylosuccinate synthase: purA (LRHK_137).
2) N6-(1,2-Dicarboxyethyl)-AMP => AMP. N6-(1,2-Dicarboxyethyl)-AMP <=> Fumarate + AMP (R01083, EC 4.3.2.2). Catalysed by adenylosuccinate lyase: purB (LRHK_1122).
3) AMP => ADP. ATP + AMP <=> 2 ADP (R00127, EC 2.7.4.3). Catalysed by adenylate kinase: adk (LRHK_2478).
4) ADP => ATP. ATP + NDP <=> ADP + Nucleoside triphosphate (R00331, EC 2.7.4.6). Catalysed by nucleoside-diphosphate kinase: nme2.

[C1-unit interconversion, prokaryotes (module M00140, complete in this genome)]
1) Tetrahydrofolate => 5,10-Methylenetetrahydrofolate. 5,10-Methylenetetrahydrofolate + Glycine + H2O <=> Tetrahydrofolate + L-Serine (R00945, EC 2.1.2.1). Catalysed by glycine hydroxymethyltransferase: LRHK_1165.
2) 5,10-Methylenetetrahydrofolate <=> 5,10-Methenyltetrahydrofolate. 5,10-Methylenetetrahydrofolate + NADP+ <=> 5,10-Methenyltetrahydrofolate + NADPH (R01220, EC 1.5.1.5). Catalysed by methylenetetrahydrofolate dehydrogenase (NADP+) / methenyltetrahydrofolate cyclohydrolase: LRHK_1654.
3) 5,10-Methenyltetrahydrofolate <=> 10-Formyltetrahydrofolate. 5,10-Methenyltetrahydrofolate + H2O <=> 10-Formyltetrahydrofolate + H+ (R01655, EC 3.5.4.9). Catalysed by methylenetetrahydrofolate dehydrogenase (NADP+) / methenyltetrahydrofolate cyclohydrolase: LRHK_1654.
4) 10-Formyltetrahydrofolate => Tetrahydrofolate. Tetrahydrofolate + Formate + ATP <=> ADP + Orthophosphate + 10-Formyltetrahydrofolate (R00943, EC 6.3.4.3). Catalysed by formate--tetrahydrofolate ligase: LRHK_1465.

[De novo pyrimidine biosynthesis, glutamine (+ PRPP) => UMP (module M00051, partly present)]
1) L-Glutamine => Carbamoyl phosphate. 2 ATP + L-Glutamine + HCO3- + H2O <=> 2 ADP + Orthophosphate + L-Glutamate + Carbamoyl phosphate (R00575, EC 6.3.5.5). Catalysed by carbamoyl-phosphate synthase large subunit: carB (LRHK_1457); carbamoyl-phosphate synthase small subunit: carA (LRHK_1458).
2) Carbamoyl phosphate => N-Carbamoyl-L-aspartate. Carbamoyl phosphate + L-Aspartate <=> Orthophosphate + N-Carbamoyl-L-aspartate (R01397, EC 2.1.3.2). Catalysed by aspartate carbamoyltransferase catalytic subunit: pyrB (LRHK_1460).
3) N-Carbamoyl-L-aspartate => (S)-Dihydroorotate. (S)-Dihydroorotate + H2O <=> N-Carbamoyl-L-aspartate (R01993, EC 3.5.2.3). Catalysed by dihydroorotase: pyrC (LRHK_1459), LRHK_2821.
4) (S)-Dihydroorotate => Orotate. (S)-Dihydroorotate + Fumarate <=> Orotate + Succinate (R01867, EC 1.3.98.1). Catalysed by dihydroorotate dehydrogenase (fumarate): ura1 (LRHK_1764). Alternatively: (S)-Dihydroorotate + NAD+ <=> Orotate + H+ + NADH (R01869, EC 1.3.1.14). Catalysed by dihydroorotate dehydrogenase (NAD+) catalytic subunit: pyrDB (LRHK_1456).
5) Orotate + 5-Phospho-alpha-D-ribose 1-diphosphate => Orotidine 5'-phosphate. Orotidine 5'-phosphate + Diphosphate <=> Orotate + 5-Phospho-alpha-D-ribose 1-diphosphate (R01870, EC 2.4.2.10). Catalysed by orotate phosphoribosyltransferase: pyrE (LRHK_1454).
6) Orotidine 5'-phosphate => UMP. Orotidine 5'-phosphate <=> UMP + CO2 (R00965, EC 4.1.1.23). Catalysed by orotidine-5'-phosphate decarboxylase: pyrF (LRHK_1455).

[Pimeloyl-ACP biosynthesis, BioC-BioH pathway, malonyl-ACP => pimeloyl-ACP (module M00572, partly present)]
1) Malonyl-[acyl-carrier protein] => Malonyl-[acp] methyl ester. Reaction R09543. No gene is listed for this step.
2) Malonyl-[acp] methyl ester => 3-Ketoglutaryl-[acp] methyl ester. Malonyl-[acp] methyl ester + Malonyl-[acyl-carrier protein] <=> 3-Ketoglutaryl-[acp] methyl ester + CO2 + Acyl-carrier protein (R10115, EC 2.3.1.179). Catalysed by 3-oxoacyl-[acyl-carrier-protein] synthase II: fabF (LRHK_2113).
3) 3-Ketoglutaryl-[acp] methyl ester => 3-Hydroxyglutaryl-[acp] methyl ester. 3-Ketoglutaryl-[acp] methyl ester + NADPH + H+ <=> 3-Hydroxyglutaryl-[acp] methyl ester + NADP+ (R10116, EC 1.1.1.100). Catalysed by 3-oxoacyl-[acyl-carrier protein] reductase: LRHK_2053, LRHK_2114, LRHK_412, LRHK_912.
4) 3-Hydroxyglutaryl-[acp] methyl ester => Enoylglutaryl-[acp] methyl ester. 3-Hydroxyglutaryl-[acp] methyl ester <=> Enoylglutaryl-[acp] methyl ester + H2O (R10117, EC 4.2.1.59). Catalysed by 3-hydroxyacyl-[acyl-carrier-protein] dehydratase: fabZ (LRHK_2111), LRHK_2120.
5) Enoylglutaryl-[acp] methyl ester => Glutaryl-[acp] methyl ester. Reaction R10118. No gene is listed for this step.
6) Glutaryl-[acp] methyl ester => 3-Ketopimeloyl-[acp] methyl ester. Glutaryl-[acp] methyl ester + Malonyl-[acyl-carrier protein] <=> 3-Ketopimeloyl-[acp] methyl ester + CO2 + Acyl-carrier protein (R10119, EC 2.3.1.179). Catalysed by 3-oxoacyl-[acyl-carrier-protein] synthase II: fabF.
7) 3-Ketopimeloyl-[acp] methyl ester => 3-Hydroxypimeloyl-[acp] methyl ester. 3-Ketopimeloyl-[acp] methyl ester + NADPH + H+ <=> 3-Hydroxypimeloyl-[acp] methyl ester + NADP+ (R10120, EC 1.1.1.100). Catalysed by 3-oxoacyl-[acyl-carrier protein] reductase: LRHK_2053, LRHK_2114, LRHK_412, LRHK_912.
8) 3-Hydroxypimeloyl-[acp] methyl ester => Enoylpimeloyl-[acp] methyl ester. 3-Hydroxypimeloyl-[acp] methyl ester <=> Enoylpimeloyl-[acp] methyl ester + H2O (R10121, EC 4.2.1.59). Catalysed by 3-hydroxyacyl-[acyl-carrier-protein] dehydratase: fabZ, LRHK_2120.
9) Enoylpimeloyl-[acp] methyl ester => Pimeloyl-[acyl-carrier protein] methyl ester. Reaction R10122. No gene is listed for this step.
10) Pimeloyl-[acyl-carrier protein] methyl ester => Pimeloyl-[acyl-carrier protein]. Reaction R09725. No gene is listed for this step.

[Glutathione biosynthesis, glutamate => glutathione (module M00118, partly present)]
1) L-Glutamate => gamma-L-Glutamyl-L-cysteine. ATP + L-Glutamate + L-Cysteine <=> ADP + Orthophosphate + gamma-L-Glutamyl-L-cysteine (R00894, EC 6.3.2.2). Catalysed by glutamate---cysteine ligase: gshAB (LRHK_1206).
2) gamma-L-Glutamyl-L-cysteine => Glutathione. ATP + gamma-L-Glutamyl-L-cysteine + Glycine <=> ADP + Orthophosphate + Glutathione (R00497, EC 6.3.2.3). Catalysed by glutamate---cysteine ligase / glutathione synthase: gshAB.

[Further reactions]
L-Glutamate => L-Glutamyl-tRNA(Glu). tRNA(Glu) + L-Glutamate + ATP <=> L-Glutamyl-tRNA(Glu) + Diphosphate + AMP (R05578, EC 6.1.1.24). Catalysed by nondiscriminating glutamyl-tRNA synthetase: gltX (LRHK_2332).
Coproporphyrinogen III => Protoporphyrinogen IX. Coproporphyrinogen III + 2 S-Adenosyl-L-methionine <=> Protoporphyrinogen IX + 2 CO2 + 2 L-Methionine + 2 5'-Deoxyadenosine (R06895, EC 1.3.98.3). Catalysed by oxygen-independent coproporphyrinogen III oxidase: LRHK_1578.
Protoporphyrin => Heme. Protoporphyrin + Fe2+ <=> Heme + 2 H+ (R00310, EC 4.98.1.1). Catalysed by protoporphyrin/coproporphyrin ferrochelatase: hemH (LRHK_1975).
Riboflavin => FMN. ATP + Riboflavin <=> ADP + FMN (R00549, EC 2.7.1.26). Catalysed by riboflavin kinase / FMN adenylyltransferase: ribF (LRHK_1579).
FMN => FAD. ATP + FMN <=> Diphosphate + FAD (R00161, EC 2.7.7.2). Catalysed by riboflavin kinase / FMN adenylyltransferase: ribF.
Adenylyl-[sulfur-carrier protein] => Thiocarboxy-[sulfur-carrier protein]. [Enzyme]-S-sulfanylcysteine + Adenylyl-[sulfur-carrier protein] + Reduced acceptor <=> AMP + Thiocarboxy-[sulfur-carrier protein] + [Enzyme]-cysteine + Acceptor (R07461, EC 2.8.1.4). Catalysed by tRNA uracil 4-sulfurtransferase: thiI (LRHK_1249).
4-Amino-2-methyl-5-(phosphooxymethyl)pyrimidine => 4-Amino-5-hydroxymethyl-2-methylpyrimidine diphosphate. ATP + 4-Amino-2-methyl-5-(phosphooxymethyl)pyrimidine <=> ADP + 4-Amino-5-hydroxymethyl-2-methylpyrimidine diphosphate (R04509, EC 2.7.4.7). Catalysed by hydroxymethylpyrimidine/phosphomethylpyrimidine kinase: thiD (LRHK_371), thiD (LRHK_673).
4-Amino-5-hydroxymethyl-2-methylpyrimidine diphosphate + 2-(2-Carboxy-4-methylthiazol-5-yl)ethyl phosphate => Thiamin monophosphate. 4-Amino-5-hydroxymethyl-2-methylpyrimidine diphosphate + 2-(2-Carboxy-4-methylthiazol-5-yl)ethyl phosphate <=> Thiamin monophosphate + Diphosphate + CO2 (R10712, EC 2.5.1.3). Catalysed by thiamine-phosphate pyrophosphorylase: thiE (LRHK_370).
1,4-Dihydroxy-2-naphthoate + all-trans-Polyprenyl diphosphate => Demethylmenaquinol. all-trans-Polyprenyl diphosphate + 1,4-Dihydroxy-2-naphthoate <=> Demethylmenaquinol + Diphosphate + CO2 (R10757, EC 2.5.1.74). Catalysed by 1,4-dihydroxy-2-naphthoate polyprenyltransferase: LRHK_2180, LRHK_2300, LRHK_2301.
Cob(II)yrinate a,c diamide => Adenosyl cobyrinate a,c diamide. 2 ATP + 2 Cob(II)yrinate a,c diamide + [Reduced NADPH---hemoprotein reductase] <=> 2 Triphosphate + 2 Adenosyl cobyrinate a,c diamide + [Oxidized NADPH---hemoprotein reductase] (R12184, EC 2.5.1.17). Catalysed by cob(I)alamin adenosyltransferase: LRHK_2291.
Coproporphyrin III => Fe-coproporphyrin III. Fe-coproporphyrin III + 2 H+ <=> Coproporphyrin III + Fe2+ (R11329, EC 4.99.1.9). Catalysed by protoporphyrin/coproporphyrin ferrochelatase: hemH.
Nicotinate D-ribonucleotide => Deamino-NAD+. ATP + Nicotinate D-ribonucleotide <=> Diphosphate + Deamino-NAD+ (R03005, EC 2.7.7.18). Catalysed by nicotinate-nucleotide adenylyltransferase: nadD (LRHK_1705).
Deamino-NAD+ => NAD+. ATP + Deamino-NAD+ + Ammonia <=> AMP + Diphosphate + NAD+ (R00189, EC 6.3.1.5). Catalysed by NAD+ synthase: nadE (LRHK_1834).
D-Fructose 6-phosphate => D-Mannose 6-phosphate. D-Mannose 6-phosphate <=> D-Fructose 6-phosphate (R00772, EC 5.3.1.8). Catalysed by mannose-6-phosphate isomerase: manA (LRHK_333).
Dihydropteroate => Dihydrofolate. ATP + Dihydropteroate + L-Glutamate <=> ADP + Orthophosphate + Dihydrofolate (R02237, EC 6.3.2.12, 6.3.2.17). Catalysed by dihydrofolate synthase / folylpolyglutamate synthase: fgs (LRHK_1253).
Dihydrofolate <=> Tetrahydrofolate. Tetrahydrofolate + NAD+ <=> Dihydrofolate + NADH + H+ (R00936, EC 1.5.1.3). Catalysed by dihydrofolate reductase: folA (LRHK_1393).
Dihydrofolate <=> Tetrahydrofolate. Tetrahydrofolate + NADP+ <=> Dihydrofolate + NADPH + H+ (R00939, EC 1.5.1.3). Catalysed by dihydrofolate reductase: folA.
D-Glucose 1-phosphate => UDP-glucose. UTP + D-Glucose 1-phosphate <=> Diphosphate + UDP-glucose (R00289, EC 2.7.7.9). Catalysed by UTP--glucose-1-phosphate uridylyltransferase: galU (LRHK_1097).
beta-D-Glucuronoside => D-Glucuronate. H2O + beta-D-Glucuronoside <=> D-Glucuronate + Alcohol (R01478, EC 3.2.1.31). Catalysed by beta-glucuronidase: uidA (LRHK_46).
Thiamine => Thiamin diphosphate. ATP + Thiamine <=> AMP + Thiamin diphosphate (R00619, EC 2.7.6.2). Catalysed by thiamine pyrophosphokinase: LRHK_1635.
L-Valine <=> 3-Methyl-2-oxobutanoic acid. L-Valine + 2-Oxoglutarate <=> 3-Methyl-2-oxobutanoic acid + L-Glutamate (R01214, EC 2.6.1.42). Catalysed by branched-chain amino acid aminotransferase: ilvE (LRHK_2025).
Dihydrolipoylprotein => Enzyme N6-(dihydrolipoyl)lysine. Dihydrolipoylprotein + Lipoyl-carrier protein E2 <=> Glycine cleavage system H + Enzyme N6-(dihydrolipoyl)lysine (R12432, EC 2.3.1.204). Catalysed by lipoyl-[GcvH]:protein N-lipoyltransferase: lipL (LRHK_2665).
Phylloquinone => Phylloquinol. Phylloquinone + NADH + H+ <=> Phylloquinol + NAD+ (R03816, EC 1.6.5.2). Catalysed by NAD(P)H dehydrogenase (quinone): LRHK_1553, LRHK_2552.
4-Methyl-5-(2-phosphooxyethyl)thiazole + 4-Amino-5-hydroxymethyl-2-methylpyrimidine diphosphate => Thiamin monophosphate. 4-Amino-5-hydroxymethyl-2-methylpyrimidine diphosphate + 4-Methyl-5-(2-phosphooxyethyl)thiazole <=> Diphosphate + Thiamin monophosphate (R03223, EC 2.5.1.3). Catalysed by thiamine-phosphate pyrophosphorylase: thiE.
Menaquinone => Menaquinol. Menaquinone + H+ + NADH <=> Menaquinol + NAD+ (R02964, EC 1.6.5.2). Catalysed by NAD(P)H dehydrogenase (quinone): LRHK_1553, LRHK_2552.
NAD+ => NADP+. ATP + NAD+ <=> ADP + NADP+ (R00104, EC 2.7.1.23). Catalysed by NAD+ kinase: LRHK_893.
Dihydrofolate <=> Folate. Dihydrofolate + NAD+ <=> Folate + NADH + H+ (R02235, EC 1.5.1.3). Catalysed by dihydrofolate reductase: folA.
Folate => Tetrahydrofolate. Tetrahydrofolate + 2 NAD+ <=> Folate + 2 NADH + 2 H+ (R00937, EC 1.5.1.3). Catalysed by dihydrofolate reductase: folA.
Tetrahydrofolate <=> THF-L-glutamate. ATP + Tetrahydrofolate + L-Glutamate <=> ADP + Orthophosphate + THF-L-glutamate (R00942, EC 6.3.2.17). Catalysed by dihydrofolate synthase / folylpolyglutamate synthase: fgs.
Folate => Tetrahydrofolate. Tetrahydrofolate + 2 NADP+ <=> Folate + 2 NADPH + 2 H+ (R00940, EC 1.5.1.3). Catalysed by dihydrofolate reductase: folA.
Dihydrofolate <=> Folate. Dihydrofolate + NADP+ <=> Folate + NADPH + H+ (R02236, EC 1.5.1.3). Catalysed by dihydrofolate reductase: folA.
Thiamine => 5-(2-Hydroxyethyl)-4-methylthiazole + 4-Amino-5-hydroxymethyl-2-methylpyrimidine. Thiamine + H2O <=> 4-Amino-5-hydroxymethyl-2-methylpyrimidine + 5-(2-Hydroxyethyl)-4-methylthiazole + H+ (R02133, EC 3.5.99.2). Catalysed by thiaminase (transcriptional activator TenA): LRHK_366.
4-Amino-5-hydroxymethyl-2-methylpyrimidine => 4-Amino-2-methyl-5-(phosphooxymethyl)pyrimidine. ATP + 4-Amino-5-hydroxymethyl-2-methylpyrimidine <=> ADP + 4-Amino-2-methyl-5-(phosphooxymethyl)pyrimidine (R03471, EC 2.7.1.49). Catalysed by hydroxymethylpyrimidine/phosphomethylpyrimidine kinase: thiD.
5-(2-Hydroxyethyl)-4-methylthiazole => 4-Methyl-5-(2-phosphooxyethyl)thiazole. ATP + 5-(2-Hydroxyethyl)-4-methylthiazole <=> ADP + 4-Methyl-5-(2-phosphooxyethyl)thiazole (R04448, EC 2.7.1.50). Catalysed by hydroxyethylthiazole kinase: thiM (LRHK_368).
Enzyme N6-(dihydrolipoyl)lysine <=> Enzyme N6-(lipoyl)lysine. Enzyme N6-(dihydrolipoyl)lysine + NAD+ <=> Enzyme N6-(lipoyl)lysine + NADH + H+ (R07618, EC 1.8.1.4). Catalysed by dihydrolipoyl dehydrogenase: lpdA (LRHK_1313).
Pyridoxal <=> Pyridoxal phosphate. ATP + Pyridoxal <=> ADP + Pyridoxal phosphate (R00174, EC 2.7.1.35). Catalysed by pyridoxine kinase: LRHK_592.
L-Methionine => S-Adenosyl-L-methionine. Orthophosphate + Diphosphate + S-Adenosyl-L-methionine <=> ATP + L-Methionine + H2O (R00177, EC 2.5.1.6). Catalysed by S-adenosylmethionine synthetase: metK (LRHK_867).
Nicotinate => Nicotinate D-ribonucleotide. Nicotinate D-ribonucleotide + Diphosphate + ADP + Orthophosphate <=> Nicotinate + 5-Phospho-alpha-D-ribose 1-diphosphate + ATP + H2O + H+ (R01724, EC 6.3.4.21). Catalysed by nicotinate phosphoribosyltransferase: LRHK_1836, LRHK_2869.
Cob(I)alamin => Cobamide coenzyme. ATP + Cob(I)alamin <=> Triphosphate + Cobamide coenzyme (R01492, EC 2.5.1.17). Catalysed by cob(I)alamin adenosyltransferase: LRHK_2291.
Pyridoxine <=> Pyridoxine phosphate. ATP + Pyridoxine <=> ADP + Pyridoxine phosphate (R01909, EC 2.7.1.35). Catalysed by pyridoxine kinase: LRHK_592.
L-Cysteine => [Enzyme]-S-sulfanylcysteine. [Enzyme]-cysteine + L-Cysteine <=> [Enzyme]-S-sulfanylcysteine + L-Alanine (R07460, EC 2.8.1.7). Catalysed by cysteine desulfurase: LRHK_1248, LRHK_1292.
Octanoic acid => [Lipoyl-carrier protein E2]-N6-octanoyl-L-lysine. ATP + Octanoic acid + Lipoyl-carrier protein E2 <=> [Lipoyl-carrier protein E2]-N6-octanoyl-L-lysine + AMP + Diphosphate (R12429, EC 6.3.1.20). Catalysed by lipoate---protein ligase: lplJ (LRHK_1482).
7,8-Dihydrobiopterin => Tetrahydrobiopterin. Tetrahydrobiopterin + NADP+ <=> 7,8-Dihydrobiopterin + NADPH + H+ (R11765, EC 1.5.1.3). Catalysed by dihydrofolate reductase: folA.
THF-polyglutamate <=> THF-polyglutamate. ATP + THF-polyglutamate(n) + L-Glutamate <=> ADP + Orthophosphate + THF-polyglutamate(n+1) (R04241, EC 6.3.2.17). Catalysed by dihydrofolate synthase / folylpolyglutamate synthase: fgs.

[Modules complete in this genome]
Adenine ribonucleotide biosynthesis, IMP => ADP,ATP (M00049)
Pyrimidine ribonucleotide biosynthesis, UMP => UDP/UTP,CDP/CTP (M00052)
C1-unit interconversion, prokaryotes (M00140)
Coenzyme A biosynthesis, pantothenate => CoA (M00120)
